Model Exported from COBRA Toolbox (segrelab/Prochlorococcus_Model): Biotin metabolism
Organism: Prochlorococcus marinus subsp. pastoris str. CCMP1986
14 reactions and 9 genes.

1. S-adenosyl-L-methionine:malonyl-[acyl-carrier protein] O-methyltransferase
   S-Adenosyl-L-methionine + Malonyl-(acyl-carrier protein) → S-Adenosyl-L-homocysteine + Malonyl-(acp) methyl ester  (cytoplasm)
   Genes: COBRAProtein485 [PMM1470]

2. malonyl-[acyl-carrier protein]-methyl-ester:malonyl-[acyl-carrier protein]  C-acyltransferase
   Malonyl-(acyl-carrier protein) + Malonyl-(acp) methyl ester → CO2 + Acyl-carrier protein + 3-Ketoglutaryl-(acp) methyl ester  (cytoplasm)
   Genes: COBRAProtein524 [PMM1609]

3. 3-hydroxyglutaryl-[acp]-methyl-ester:NADP+ oxidoreductase
   NADPH + H+ + 3-Ketoglutaryl-(acp) methyl ester → NADP+ + 3-Hydroxyglutaryl-(acp) methyl ester  (cytoplasm)
   Genes: COBRAProtein175 [PMM0453]

4. 3-hydroxyglutaryl-[acp]-methyl-ester hydro-lyase
   3-Hydroxyglutaryl-(acp) methyl ester → H2O + Enoylglutaryl-(acp) methyl ester  (cytoplasm)
   Genes: COBRAProtein455 [PMM1336]

5. glutaryl-[acp]-methyl-ester:NADP+ oxidoreductase
   NADPH + H+ + Enoylglutaryl-(acp) methyl ester → NADP+ + Glutaryl-(acp) methyl ester  (cytoplasm)
   Genes: COBRAProtein115 [PMM0282]

6. glutaryl-[acp]-methyl-ester:malonyl-[acyl-carrier protein] C-acyltransferase
   Malonyl-(acyl-carrier protein) + Glutaryl-(acp) methyl ester → CO2 + Acyl-carrier protein + 3-Ketopimeloyl-(acp) methyl ester  (cytoplasm)
   Genes: COBRAProtein524 [PMM1609]

7. 3-hydroxypimeloyl-[acp]-methyl-ester:NADP+ oxidoreductase
   NADPH + H+ + 3-Ketopimeloyl-(acp) methyl ester → NADP+ + 3-Hydroxypimeloyl-(acp) methyl ester  (cytoplasm)
   Genes: COBRAProtein175 [PMM0453]

8. 3-hydroxypimeloyl-[acp]-methyl-ester hydro-lyase
   3-Hydroxypimeloyl-(acp) methyl ester → H2O + Enoylpimeloyl-(acp) methyl ester  (cytoplasm)
   Genes: COBRAProtein455 [PMM1336]

9. pimelyl-[acyl-carrier protein]-methyl-ester:NADP+ oxidoreductase
   NADPH + H+ + Enoylpimeloyl-(acp) methyl ester → NADP+ + Pimeloyl-(acyl-carrier protein) methyl ester  (cytoplasm)
   Genes: COBRAProtein115 [PMM0282]

10. pimeloyl-[acyl-carrier protein]-methyl-ester hydrolase
   H2O + Pimeloyl-(acyl-carrier protein) methyl ester → Methanol + Pimeloyl-(acyl-carrier protein)  (cytoplasm)

11. pimeloyl-[acyl-carrier protein]:L-alanine C-pimeloyltransferase
   L-Alanine + Pimeloyl-(acyl-carrier protein) → CO2 + Acyl-carrier protein + 8-Amino-7-oxononanoate  (cytoplasm)
   Genes: COBRAProtein484 [PMM1468]

12. S-Adenosyl-L-methionine:8-amino-7-oxononanoate aminotransferase
   S-Adenosyl-L-methionine + H+ + 8-Amino-7-oxononanoate → 7_8-Diaminononanoate + S-Adenosyl-4-methylthio-2-oxobutanoate  (cytoplasm)
   Genes: COBRAProtein487 [PMM1472]

13. 7,8-Diaminononanoate:carbon-dioxide cyclo-ligase
   ATP + CO2 + 7_8-Diaminononanoate → ADP + Orthophosphate + Dethiobiotin  (cytoplasm)
   Genes: COBRAProtein486 [PMM1471]

14. dethiobiotin:sulfur sulfurtransferase
   Hydrogen sulfide + Dethiobiotin → 4 H+ + Biotin  (cytoplasm)
   Genes: COBRAProtein385 [PMM1093]

Genes: COBRAProtein385, COBRAProtein486, COBRAProtein487, COBRAProtein485, COBRAProtein524, COBRAProtein175, COBRAProtein455, COBRAProtein115, COBRAProtein484